Mus musculus (SchroederLabWSU/ecMMU1868-TPS): Transport, mitochondrial (part 5 of 8)
Organism: Mus musculus
1583 reactions and 54 genes.

reaction | equation | compartment | EC | gene rule | PMID
HMR 2709 | Docosenoylcarnitine(11) [mitochondrion] + L-Carnitine [cytoplasm] → Docosenoylcarnitine(11) [cytoplasm] + L-Carnitine [mitochondrion] | several | - | Slc25a29 | -
Carnitine O-Acetyltransferase | 11Z-Docosenoyl Coenzyme A + L-Carnitine → Docosenoylcarnitine(11) + CoA | mitochondrion | - | Crat | -
Carnitine O-Acetyltransferase (reversible) | Docosenoylcarnitine(11) + CoA → 11Z-Docosenoyl Coenzyme A + L-Carnitine | mitochondrion | - | Crat | -
Carnitine O-Acetyltransferase | 11Z-Docosenoyl Coenzyme A + L-Carnitine → Docosenoylcarnitine(11) + CoA | mitochondrion | - | Cpt2 | -
Carnitine O-Acetyltransferase (reversible) | Docosenoylcarnitine(11) + CoA → 11Z-Docosenoyl Coenzyme A + L-Carnitine | mitochondrion | - | Cpt2 | -
HMR 2712 (reversible) | Octadecatrienoylcarnitine [cytoplasm] + L-Carnitine [mitochondrion] → Octadecatrienoylcarnitine [mitochondrion] + L-Carnitine [cytoplasm] | several | - | Slc22a19 | -
HMR 2712 | Octadecatrienoylcarnitine [mitochondrion] + L-Carnitine [cytoplasm] → Octadecatrienoylcarnitine [cytoplasm] + L-Carnitine [mitochondrion] | several | - | Slc22a19 | -
HMR 2712 (reversible) | Octadecatrienoylcarnitine [cytoplasm] + L-Carnitine [mitochondrion] → Octadecatrienoylcarnitine [mitochondrion] + L-Carnitine [cytoplasm] | several | - | Slc22a4 | -
HMR 2712 | Octadecatrienoylcarnitine [mitochondrion] + L-Carnitine [cytoplasm] → Octadecatrienoylcarnitine [cytoplasm] + L-Carnitine [mitochondrion] | several | - | Slc22a4 | -
HMR 2712 (reversible) | Octadecatrienoylcarnitine [cytoplasm] + L-Carnitine [mitochondrion] → Octadecatrienoylcarnitine [mitochondrion] + L-Carnitine [cytoplasm] | several | - | Slc22a30 | -
HMR 2712 | Octadecatrienoylcarnitine [mitochondrion] + L-Carnitine [cytoplasm] → Octadecatrienoylcarnitine [cytoplasm] + L-Carnitine [mitochondrion] | several | - | Slc22a30 | -
HMR 2712 (reversible) | Octadecatrienoylcarnitine [cytoplasm] + L-Carnitine [mitochondrion] → Octadecatrienoylcarnitine [mitochondrion] + L-Carnitine [cytoplasm] | several | - | Slc22a26 | -
HMR 2712 | Octadecatrienoylcarnitine [mitochondrion] + L-Carnitine [cytoplasm] → Octadecatrienoylcarnitine [cytoplasm] + L-Carnitine [mitochondrion] | several | - | Slc22a26 | -
HMR 2712 (reversible) | Octadecatrienoylcarnitine [cytoplasm] + L-Carnitine [mitochondrion] → Octadecatrienoylcarnitine [mitochondrion] + L-Carnitine [cytoplasm] | several | - | Slc22a28 | -
HMR 2712 | Octadecatrienoylcarnitine [mitochondrion] + L-Carnitine [cytoplasm] → Octadecatrienoylcarnitine [cytoplasm] + L-Carnitine [mitochondrion] | several | - | Slc22a28 | -
HMR 2712 (reversible) | Octadecatrienoylcarnitine [cytoplasm] + L-Carnitine [mitochondrion] → Octadecatrienoylcarnitine [mitochondrion] + L-Carnitine [cytoplasm] | several | - | Slc22a27 | -
HMR 2712 | Octadecatrienoylcarnitine [mitochondrion] + L-Carnitine [cytoplasm] → Octadecatrienoylcarnitine [cytoplasm] + L-Carnitine [mitochondrion] | several | - | Slc22a27 | -
HMR 2712 (reversible) | Octadecatrienoylcarnitine [cytoplasm] + L-Carnitine [mitochondrion] → Octadecatrienoylcarnitine [mitochondrion] + L-Carnitine [cytoplasm] | several | - | Slc22a29 | -
HMR 2712 | Octadecatrienoylcarnitine [mitochondrion] + L-Carnitine [cytoplasm] → Octadecatrienoylcarnitine [cytoplasm] + L-Carnitine [mitochondrion] | several | - | Slc22a29 | -
HMR 2712 (reversible) | Octadecatrienoylcarnitine [cytoplasm] + L-Carnitine [mitochondrion] → Octadecatrienoylcarnitine [mitochondrion] + L-Carnitine [cytoplasm] | several | - | Slc22a1 | -
HMR 2712 | Octadecatrienoylcarnitine [mitochondrion] + L-Carnitine [cytoplasm] → Octadecatrienoylcarnitine [cytoplasm] + L-Carnitine [mitochondrion] | several | - | Slc22a1 | -
HMR 2712 (reversible) | Octadecatrienoylcarnitine [cytoplasm] + L-Carnitine [mitochondrion] → Octadecatrienoylcarnitine [mitochondrion] + L-Carnitine [cytoplasm] | several | - | Slc25a20 | -
HMR 2712 | Octadecatrienoylcarnitine [mitochondrion] + L-Carnitine [cytoplasm] → Octadecatrienoylcarnitine [cytoplasm] + L-Carnitine [mitochondrion] | several | - | Slc25a20 | -
HMR 2712 (reversible) | Octadecatrienoylcarnitine [cytoplasm] + L-Carnitine [mitochondrion] → Octadecatrienoylcarnitine [mitochondrion] + L-Carnitine [cytoplasm] | several | - | Slc25a29 | -
HMR 2712 | Octadecatrienoylcarnitine [mitochondrion] + L-Carnitine [cytoplasm] → Octadecatrienoylcarnitine [cytoplasm] + L-Carnitine [mitochondrion] | several | - | Slc25a29 | -
Carnitine O-Acetyltransferase (reversible) | L-Carnitine + Alpha-Linolenoyl Coenzyme A → Octadecatrienoylcarnitine + CoA | mitochondrion | - | Crat | -
Carnitine O-Acetyltransferase | Octadecatrienoylcarnitine + CoA → L-Carnitine + Alpha-Linolenoyl Coenzyme A | mitochondrion | - | Crat | -
Carnitine O-Acetyltransferase (reversible) | L-Carnitine + Alpha-Linolenoyl Coenzyme A → Octadecatrienoylcarnitine + CoA | mitochondrion | - | Cpt2 | -
Carnitine O-Acetyltransferase | Octadecatrienoylcarnitine + CoA → L-Carnitine + Alpha-Linolenoyl Coenzyme A | mitochondrion | - | Cpt2 | -
HMR 2715 | L-Carnitine [mitochondrion] + 6Z,9Z,12Z,15Z-Octadecatetraenoylcarnitine [cytoplasm] → L-Carnitine [cytoplasm] + 6Z,9Z,12Z,15Z-Octadecatetraenoylcarnitine [mitochondrion] | several | - | Slc22a19 | -
HMR 2715 (reversible) | L-Carnitine [cytoplasm] + 6Z,9Z,12Z,15Z-Octadecatetraenoylcarnitine [mitochondrion] → L-Carnitine [mitochondrion] + 6Z,9Z,12Z,15Z-Octadecatetraenoylcarnitine [cytoplasm] | several | - | Slc22a19 | -
HMR 2715 | L-Carnitine [mitochondrion] + 6Z,9Z,12Z,15Z-Octadecatetraenoylcarnitine [cytoplasm] → L-Carnitine [cytoplasm] + 6Z,9Z,12Z,15Z-Octadecatetraenoylcarnitine [mitochondrion] | several | - | Slc22a4 | -
HMR 2715 (reversible) | L-Carnitine [cytoplasm] + 6Z,9Z,12Z,15Z-Octadecatetraenoylcarnitine [mitochondrion] → L-Carnitine [mitochondrion] + 6Z,9Z,12Z,15Z-Octadecatetraenoylcarnitine [cytoplasm] | several | - | Slc22a4 | -
HMR 2715 | L-Carnitine [mitochondrion] + 6Z,9Z,12Z,15Z-Octadecatetraenoylcarnitine [cytoplasm] → L-Carnitine [cytoplasm] + 6Z,9Z,12Z,15Z-Octadecatetraenoylcarnitine [mitochondrion] | several | - | Slc22a30 | -
HMR 2715 (reversible) | L-Carnitine [cytoplasm] + 6Z,9Z,12Z,15Z-Octadecatetraenoylcarnitine [mitochondrion] → L-Carnitine [mitochondrion] + 6Z,9Z,12Z,15Z-Octadecatetraenoylcarnitine [cytoplasm] | several | - | Slc22a30 | -
HMR 2715 | L-Carnitine [mitochondrion] + 6Z,9Z,12Z,15Z-Octadecatetraenoylcarnitine [cytoplasm] → L-Carnitine [cytoplasm] + 6Z,9Z,12Z,15Z-Octadecatetraenoylcarnitine [mitochondrion] | several | - | Slc22a26 | -
HMR 2715 (reversible) | L-Carnitine [cytoplasm] + 6Z,9Z,12Z,15Z-Octadecatetraenoylcarnitine [mitochondrion] → L-Carnitine [mitochondrion] + 6Z,9Z,12Z,15Z-Octadecatetraenoylcarnitine [cytoplasm] | several | - | Slc22a26 | -
HMR 2715 | L-Carnitine [mitochondrion] + 6Z,9Z,12Z,15Z-Octadecatetraenoylcarnitine [cytoplasm] → L-Carnitine [cytoplasm] + 6Z,9Z,12Z,15Z-Octadecatetraenoylcarnitine [mitochondrion] | several | - | Slc22a28 | -
HMR 2715 (reversible) | L-Carnitine [cytoplasm] + 6Z,9Z,12Z,15Z-Octadecatetraenoylcarnitine [mitochondrion] → L-Carnitine [mitochondrion] + 6Z,9Z,12Z,15Z-Octadecatetraenoylcarnitine [cytoplasm] | several | - | Slc22a28 | -
HMR 2715 | L-Carnitine [mitochondrion] + 6Z,9Z,12Z,15Z-Octadecatetraenoylcarnitine [cytoplasm] → L-Carnitine [cytoplasm] + 6Z,9Z,12Z,15Z-Octadecatetraenoylcarnitine [mitochondrion] | several | - | Slc22a27 | -
HMR 2715 (reversible) | L-Carnitine [cytoplasm] + 6Z,9Z,12Z,15Z-Octadecatetraenoylcarnitine [mitochondrion] → L-Carnitine [mitochondrion] + 6Z,9Z,12Z,15Z-Octadecatetraenoylcarnitine [cytoplasm] | several | - | Slc22a27 | -
HMR 2715 | L-Carnitine [mitochondrion] + 6Z,9Z,12Z,15Z-Octadecatetraenoylcarnitine [cytoplasm] → L-Carnitine [cytoplasm] + 6Z,9Z,12Z,15Z-Octadecatetraenoylcarnitine [mitochondrion] | several | - | Slc22a29 | -
HMR 2715 (reversible) | L-Carnitine [cytoplasm] + 6Z,9Z,12Z,15Z-Octadecatetraenoylcarnitine [mitochondrion] → L-Carnitine [mitochondrion] + 6Z,9Z,12Z,15Z-Octadecatetraenoylcarnitine [cytoplasm] | several | - | Slc22a29 | -
HMR 2715 | L-Carnitine [mitochondrion] + 6Z,9Z,12Z,15Z-Octadecatetraenoylcarnitine [cytoplasm] → L-Carnitine [cytoplasm] + 6Z,9Z,12Z,15Z-Octadecatetraenoylcarnitine [mitochondrion] | several | - | Slc22a1 | -
HMR 2715 (reversible) | L-Carnitine [cytoplasm] + 6Z,9Z,12Z,15Z-Octadecatetraenoylcarnitine [mitochondrion] → L-Carnitine [mitochondrion] + 6Z,9Z,12Z,15Z-Octadecatetraenoylcarnitine [cytoplasm] | several | - | Slc22a1 | -
HMR 2715 | L-Carnitine [mitochondrion] + 6Z,9Z,12Z,15Z-Octadecatetraenoylcarnitine [cytoplasm] → L-Carnitine [cytoplasm] + 6Z,9Z,12Z,15Z-Octadecatetraenoylcarnitine [mitochondrion] | several | - | Slc25a20 | -
HMR 2715 (reversible) | L-Carnitine [cytoplasm] + 6Z,9Z,12Z,15Z-Octadecatetraenoylcarnitine [mitochondrion] → L-Carnitine [mitochondrion] + 6Z,9Z,12Z,15Z-Octadecatetraenoylcarnitine [cytoplasm] | several | - | Slc25a20 | -
HMR 2715 | L-Carnitine [mitochondrion] + 6Z,9Z,12Z,15Z-Octadecatetraenoylcarnitine [cytoplasm] → L-Carnitine [cytoplasm] + 6Z,9Z,12Z,15Z-Octadecatetraenoylcarnitine [mitochondrion] | several | - | Slc25a29 | -
HMR 2715 (reversible) | L-Carnitine [cytoplasm] + 6Z,9Z,12Z,15Z-Octadecatetraenoylcarnitine [mitochondrion] → L-Carnitine [mitochondrion] + 6Z,9Z,12Z,15Z-Octadecatetraenoylcarnitine [cytoplasm] | several | - | Slc25a29 | -
HMR 2718 | L-Carnitine [mitochondrion] + 8Z,11Z,14Z,17Z-Eicosatetraenoylcarnitine [cytoplasm] → L-Carnitine [cytoplasm] + 8Z,11Z,14Z,17Z-Eicosatetraenoylcarnitine [mitochondrion] | several | - | Slc22a19 | -
HMR 2718 (reversible) | L-Carnitine [cytoplasm] + 8Z,11Z,14Z,17Z-Eicosatetraenoylcarnitine [mitochondrion] → L-Carnitine [mitochondrion] + 8Z,11Z,14Z,17Z-Eicosatetraenoylcarnitine [cytoplasm] | several | - | Slc22a19 | -
HMR 2718 | L-Carnitine [mitochondrion] + 8Z,11Z,14Z,17Z-Eicosatetraenoylcarnitine [cytoplasm] → L-Carnitine [cytoplasm] + 8Z,11Z,14Z,17Z-Eicosatetraenoylcarnitine [mitochondrion] | several | - | Slc22a4 | -
HMR 2718 (reversible) | L-Carnitine [cytoplasm] + 8Z,11Z,14Z,17Z-Eicosatetraenoylcarnitine [mitochondrion] → L-Carnitine [mitochondrion] + 8Z,11Z,14Z,17Z-Eicosatetraenoylcarnitine [cytoplasm] | several | - | Slc22a4 | -
HMR 2718 | L-Carnitine [mitochondrion] + 8Z,11Z,14Z,17Z-Eicosatetraenoylcarnitine [cytoplasm] → L-Carnitine [cytoplasm] + 8Z,11Z,14Z,17Z-Eicosatetraenoylcarnitine [mitochondrion] | several | - | Slc22a30 | -
HMR 2718 (reversible) | L-Carnitine [cytoplasm] + 8Z,11Z,14Z,17Z-Eicosatetraenoylcarnitine [mitochondrion] → L-Carnitine [mitochondrion] + 8Z,11Z,14Z,17Z-Eicosatetraenoylcarnitine [cytoplasm] | several | - | Slc22a30 | -
HMR 2718 | L-Carnitine [mitochondrion] + 8Z,11Z,14Z,17Z-Eicosatetraenoylcarnitine [cytoplasm] → L-Carnitine [cytoplasm] + 8Z,11Z,14Z,17Z-Eicosatetraenoylcarnitine [mitochondrion] | several | - | Slc22a26 | -
HMR 2718 (reversible) | L-Carnitine [cytoplasm] + 8Z,11Z,14Z,17Z-Eicosatetraenoylcarnitine [mitochondrion] → L-Carnitine [mitochondrion] + 8Z,11Z,14Z,17Z-Eicosatetraenoylcarnitine [cytoplasm] | several | - | Slc22a26 | -
HMR 2718 | L-Carnitine [mitochondrion] + 8Z,11Z,14Z,17Z-Eicosatetraenoylcarnitine [cytoplasm] → L-Carnitine [cytoplasm] + 8Z,11Z,14Z,17Z-Eicosatetraenoylcarnitine [mitochondrion] | several | - | Slc22a28 | -
HMR 2718 (reversible) | L-Carnitine [cytoplasm] + 8Z,11Z,14Z,17Z-Eicosatetraenoylcarnitine [mitochondrion] → L-Carnitine [mitochondrion] + 8Z,11Z,14Z,17Z-Eicosatetraenoylcarnitine [cytoplasm] | several | - | Slc22a28 | -
HMR 2718 | L-Carnitine [mitochondrion] + 8Z,11Z,14Z,17Z-Eicosatetraenoylcarnitine [cytoplasm] → L-Carnitine [cytoplasm] + 8Z,11Z,14Z,17Z-Eicosatetraenoylcarnitine [mitochondrion] | several | - | Slc22a27 | -
HMR 2718 (reversible) | L-Carnitine [cytoplasm] + 8Z,11Z,14Z,17Z-Eicosatetraenoylcarnitine [mitochondrion] → L-Carnitine [mitochondrion] + 8Z,11Z,14Z,17Z-Eicosatetraenoylcarnitine [cytoplasm] | several | - | Slc22a27 | -
HMR 2718 | L-Carnitine [mitochondrion] + 8Z,11Z,14Z,17Z-Eicosatetraenoylcarnitine [cytoplasm] → L-Carnitine [cytoplasm] + 8Z,11Z,14Z,17Z-Eicosatetraenoylcarnitine [mitochondrion] | several | - | Slc22a29 | -
HMR 2718 (reversible) | L-Carnitine [cytoplasm] + 8Z,11Z,14Z,17Z-Eicosatetraenoylcarnitine [mitochondrion] → L-Carnitine [mitochondrion] + 8Z,11Z,14Z,17Z-Eicosatetraenoylcarnitine [cytoplasm] | several | - | Slc22a29 | -
HMR 2718 | L-Carnitine [mitochondrion] + 8Z,11Z,14Z,17Z-Eicosatetraenoylcarnitine [cytoplasm] → L-Carnitine [cytoplasm] + 8Z,11Z,14Z,17Z-Eicosatetraenoylcarnitine [mitochondrion] | several | - | Slc22a1 | -
HMR 2718 (reversible) | L-Carnitine [cytoplasm] + 8Z,11Z,14Z,17Z-Eicosatetraenoylcarnitine [mitochondrion] → L-Carnitine [mitochondrion] + 8Z,11Z,14Z,17Z-Eicosatetraenoylcarnitine [cytoplasm] | several | - | Slc22a1 | -
HMR 2718 | L-Carnitine [mitochondrion] + 8Z,11Z,14Z,17Z-Eicosatetraenoylcarnitine [cytoplasm] → L-Carnitine [cytoplasm] + 8Z,11Z,14Z,17Z-Eicosatetraenoylcarnitine [mitochondrion] | several | - | Slc25a20 | -
HMR 2718 (reversible) | L-Carnitine [cytoplasm] + 8Z,11Z,14Z,17Z-Eicosatetraenoylcarnitine [mitochondrion] → L-Carnitine [mitochondrion] + 8Z,11Z,14Z,17Z-Eicosatetraenoylcarnitine [cytoplasm] | several | - | Slc25a20 | -
HMR 2718 | L-Carnitine [mitochondrion] + 8Z,11Z,14Z,17Z-Eicosatetraenoylcarnitine [cytoplasm] → L-Carnitine [cytoplasm] + 8Z,11Z,14Z,17Z-Eicosatetraenoylcarnitine [mitochondrion] | several | - | Slc25a29 | -
HMR 2718 (reversible) | L-Carnitine [cytoplasm] + 8Z,11Z,14Z,17Z-Eicosatetraenoylcarnitine [mitochondrion] → L-Carnitine [mitochondrion] + 8Z,11Z,14Z,17Z-Eicosatetraenoylcarnitine [cytoplasm] | several | - | Slc25a29 | -
HMR 2722 | L-Carnitine [mitochondrion] + 5Z,8Z,11Z,14Z,17Z-Eicosapentaenoylcarnitine [cytoplasm] → L-Carnitine [cytoplasm] + 5Z,8Z,11Z,14Z,17Z-Eicosapentaenoylcarnitine [mitochondrion] | several | - | Slc22a19 | -
HMR 2722 (reversible) | L-Carnitine [cytoplasm] + 5Z,8Z,11Z,14Z,17Z-Eicosapentaenoylcarnitine [mitochondrion] → L-Carnitine [mitochondrion] + 5Z,8Z,11Z,14Z,17Z-Eicosapentaenoylcarnitine [cytoplasm] | several | - | Slc22a19 | -
HMR 2722 | L-Carnitine [mitochondrion] + 5Z,8Z,11Z,14Z,17Z-Eicosapentaenoylcarnitine [cytoplasm] → L-Carnitine [cytoplasm] + 5Z,8Z,11Z,14Z,17Z-Eicosapentaenoylcarnitine [mitochondrion] | several | - | Slc22a4 | -
HMR 2722 (reversible) | L-Carnitine [cytoplasm] + 5Z,8Z,11Z,14Z,17Z-Eicosapentaenoylcarnitine [mitochondrion] → L-Carnitine [mitochondrion] + 5Z,8Z,11Z,14Z,17Z-Eicosapentaenoylcarnitine [cytoplasm] | several | - | Slc22a4 | -
HMR 2722 | L-Carnitine [mitochondrion] + 5Z,8Z,11Z,14Z,17Z-Eicosapentaenoylcarnitine [cytoplasm] → L-Carnitine [cytoplasm] + 5Z,8Z,11Z,14Z,17Z-Eicosapentaenoylcarnitine [mitochondrion] | several | - | Slc22a30 | -
HMR 2722 (reversible) | L-Carnitine [cytoplasm] + 5Z,8Z,11Z,14Z,17Z-Eicosapentaenoylcarnitine [mitochondrion] → L-Carnitine [mitochondrion] + 5Z,8Z,11Z,14Z,17Z-Eicosapentaenoylcarnitine [cytoplasm] | several | - | Slc22a30 | -
HMR 2722 | L-Carnitine [mitochondrion] + 5Z,8Z,11Z,14Z,17Z-Eicosapentaenoylcarnitine [cytoplasm] → L-Carnitine [cytoplasm] + 5Z,8Z,11Z,14Z,17Z-Eicosapentaenoylcarnitine [mitochondrion] | several | - | Slc22a26 | -
HMR 2722 (reversible) | L-Carnitine [cytoplasm] + 5Z,8Z,11Z,14Z,17Z-Eicosapentaenoylcarnitine [mitochondrion] → L-Carnitine [mitochondrion] + 5Z,8Z,11Z,14Z,17Z-Eicosapentaenoylcarnitine [cytoplasm] | several | - | Slc22a26 | -
HMR 2722 | L-Carnitine [mitochondrion] + 5Z,8Z,11Z,14Z,17Z-Eicosapentaenoylcarnitine [cytoplasm] → L-Carnitine [cytoplasm] + 5Z,8Z,11Z,14Z,17Z-Eicosapentaenoylcarnitine [mitochondrion] | several | - | Slc22a28 | -
HMR 2722 (reversible) | L-Carnitine [cytoplasm] + 5Z,8Z,11Z,14Z,17Z-Eicosapentaenoylcarnitine [mitochondrion] → L-Carnitine [mitochondrion] + 5Z,8Z,11Z,14Z,17Z-Eicosapentaenoylcarnitine [cytoplasm] | several | - | Slc22a28 | -
HMR 2722 | L-Carnitine [mitochondrion] + 5Z,8Z,11Z,14Z,17Z-Eicosapentaenoylcarnitine [cytoplasm] → L-Carnitine [cytoplasm] + 5Z,8Z,11Z,14Z,17Z-Eicosapentaenoylcarnitine [mitochondrion] | several | - | Slc22a27 | -
HMR 2722 (reversible) | L-Carnitine [cytoplasm] + 5Z,8Z,11Z,14Z,17Z-Eicosapentaenoylcarnitine [mitochondrion] → L-Carnitine [mitochondrion] + 5Z,8Z,11Z,14Z,17Z-Eicosapentaenoylcarnitine [cytoplasm] | several | - | Slc22a27 | -
HMR 2722 | L-Carnitine [mitochondrion] + 5Z,8Z,11Z,14Z,17Z-Eicosapentaenoylcarnitine [cytoplasm] → L-Carnitine [cytoplasm] + 5Z,8Z,11Z,14Z,17Z-Eicosapentaenoylcarnitine [mitochondrion] | several | - | Slc22a29 | -
HMR 2722 (reversible) | L-Carnitine [cytoplasm] + 5Z,8Z,11Z,14Z,17Z-Eicosapentaenoylcarnitine [mitochondrion] → L-Carnitine [mitochondrion] + 5Z,8Z,11Z,14Z,17Z-Eicosapentaenoylcarnitine [cytoplasm] | several | - | Slc22a29 | -
HMR 2722 | L-Carnitine [mitochondrion] + 5Z,8Z,11Z,14Z,17Z-Eicosapentaenoylcarnitine [cytoplasm] → L-Carnitine [cytoplasm] + 5Z,8Z,11Z,14Z,17Z-Eicosapentaenoylcarnitine [mitochondrion] | several | - | Slc22a1 | -
HMR 2722 (reversible) | L-Carnitine [cytoplasm] + 5Z,8Z,11Z,14Z,17Z-Eicosapentaenoylcarnitine [mitochondrion] → L-Carnitine [mitochondrion] + 5Z,8Z,11Z,14Z,17Z-Eicosapentaenoylcarnitine [cytoplasm] | several | - | Slc22a1 | -
HMR 2722 | L-Carnitine [mitochondrion] + 5Z,8Z,11Z,14Z,17Z-Eicosapentaenoylcarnitine [cytoplasm] → L-Carnitine [cytoplasm] + 5Z,8Z,11Z,14Z,17Z-Eicosapentaenoylcarnitine [mitochondrion] | several | - | Slc25a20 | -
HMR 2722 (reversible) | L-Carnitine [cytoplasm] + 5Z,8Z,11Z,14Z,17Z-Eicosapentaenoylcarnitine [mitochondrion] → L-Carnitine [mitochondrion] + 5Z,8Z,11Z,14Z,17Z-Eicosapentaenoylcarnitine [cytoplasm] | several | - | Slc25a20 | -
HMR 2722 | L-Carnitine [mitochondrion] + 5Z,8Z,11Z,14Z,17Z-Eicosapentaenoylcarnitine [cytoplasm] → L-Carnitine [cytoplasm] + 5Z,8Z,11Z,14Z,17Z-Eicosapentaenoylcarnitine [mitochondrion] | several | - | Slc25a29 | -
HMR 2722 (reversible) | L-Carnitine [cytoplasm] + 5Z,8Z,11Z,14Z,17Z-Eicosapentaenoylcarnitine [mitochondrion] → L-Carnitine [mitochondrion] + 5Z,8Z,11Z,14Z,17Z-Eicosapentaenoylcarnitine [cytoplasm] | several | - | Slc25a29 | -
HMR 2727 | 7Z,10Z,13Z,16Z,19Z-Docosapentaenoylcarnitine [cytoplasm] + L-Carnitine [mitochondrion] → 7Z,10Z,13Z,16Z,19Z-Docosapentaenoylcarnitine [mitochondrion] + L-Carnitine [cytoplasm] | several | - | Slc22a19 | -
HMR 2727 (reversible) | 7Z,10Z,13Z,16Z,19Z-Docosapentaenoylcarnitine [mitochondrion] + L-Carnitine [cytoplasm] → 7Z,10Z,13Z,16Z,19Z-Docosapentaenoylcarnitine [cytoplasm] + L-Carnitine [mitochondrion] | several | - | Slc22a19 | -
HMR 2727 | 7Z,10Z,13Z,16Z,19Z-Docosapentaenoylcarnitine [cytoplasm] + L-Carnitine [mitochondrion] → 7Z,10Z,13Z,16Z,19Z-Docosapentaenoylcarnitine [mitochondrion] + L-Carnitine [cytoplasm] | several | - | Slc22a4 | -
HMR 2727 (reversible) | 7Z,10Z,13Z,16Z,19Z-Docosapentaenoylcarnitine [mitochondrion] + L-Carnitine [cytoplasm] → 7Z,10Z,13Z,16Z,19Z-Docosapentaenoylcarnitine [cytoplasm] + L-Carnitine [mitochondrion] | several | - | Slc22a4 | -
HMR 2727 | 7Z,10Z,13Z,16Z,19Z-Docosapentaenoylcarnitine [cytoplasm] + L-Carnitine [mitochondrion] → 7Z,10Z,13Z,16Z,19Z-Docosapentaenoylcarnitine [mitochondrion] + L-Carnitine [cytoplasm] | several | - | Slc22a30 | -
HMR 2727 (reversible) | 7Z,10Z,13Z,16Z,19Z-Docosapentaenoylcarnitine [mitochondrion] + L-Carnitine [cytoplasm] → 7Z,10Z,13Z,16Z,19Z-Docosapentaenoylcarnitine [cytoplasm] + L-Carnitine [mitochondrion] | several | - | Slc22a30 | -
HMR 2727 | 7Z,10Z,13Z,16Z,19Z-Docosapentaenoylcarnitine [cytoplasm] + L-Carnitine [mitochondrion] → 7Z,10Z,13Z,16Z,19Z-Docosapentaenoylcarnitine [mitochondrion] + L-Carnitine [cytoplasm] | several | - | Slc22a26 | -
HMR 2727 (reversible) | 7Z,10Z,13Z,16Z,19Z-Docosapentaenoylcarnitine [mitochondrion] + L-Carnitine [cytoplasm] → 7Z,10Z,13Z,16Z,19Z-Docosapentaenoylcarnitine [cytoplasm] + L-Carnitine [mitochondrion] | several | - | Slc22a26 | -
HMR 2727 | 7Z,10Z,13Z,16Z,19Z-Docosapentaenoylcarnitine [cytoplasm] + L-Carnitine [mitochondrion] → 7Z,10Z,13Z,16Z,19Z-Docosapentaenoylcarnitine [mitochondrion] + L-Carnitine [cytoplasm] | several | - | Slc22a28 | -
HMR 2727 (reversible) | 7Z,10Z,13Z,16Z,19Z-Docosapentaenoylcarnitine [mitochondrion] + L-Carnitine [cytoplasm] → 7Z,10Z,13Z,16Z,19Z-Docosapentaenoylcarnitine [cytoplasm] + L-Carnitine [mitochondrion] | several | - | Slc22a28 | -
HMR 2727 | 7Z,10Z,13Z,16Z,19Z-Docosapentaenoylcarnitine [cytoplasm] + L-Carnitine [mitochondrion] → 7Z,10Z,13Z,16Z,19Z-Docosapentaenoylcarnitine [mitochondrion] + L-Carnitine [cytoplasm] | several | - | Slc22a27 | -
HMR 2727 (reversible) | 7Z,10Z,13Z,16Z,19Z-Docosapentaenoylcarnitine [mitochondrion] + L-Carnitine [cytoplasm] → 7Z,10Z,13Z,16Z,19Z-Docosapentaenoylcarnitine [cytoplasm] + L-Carnitine [mitochondrion] | several | - | Slc22a27 | -
HMR 2727 | 7Z,10Z,13Z,16Z,19Z-Docosapentaenoylcarnitine [cytoplasm] + L-Carnitine [mitochondrion] → 7Z,10Z,13Z,16Z,19Z-Docosapentaenoylcarnitine [mitochondrion] + L-Carnitine [cytoplasm] | several | - | Slc22a29 | -
HMR 2727 (reversible) | 7Z,10Z,13Z,16Z,19Z-Docosapentaenoylcarnitine [mitochondrion] + L-Carnitine [cytoplasm] → 7Z,10Z,13Z,16Z,19Z-Docosapentaenoylcarnitine [cytoplasm] + L-Carnitine [mitochondrion] | several | - | Slc22a29 | -
HMR 2727 | 7Z,10Z,13Z,16Z,19Z-Docosapentaenoylcarnitine [cytoplasm] + L-Carnitine [mitochondrion] → 7Z,10Z,13Z,16Z,19Z-Docosapentaenoylcarnitine [mitochondrion] + L-Carnitine [cytoplasm] | several | - | Slc22a1 | -
HMR 2727 (reversible) | 7Z,10Z,13Z,16Z,19Z-Docosapentaenoylcarnitine [mitochondrion] + L-Carnitine [cytoplasm] → 7Z,10Z,13Z,16Z,19Z-Docosapentaenoylcarnitine [cytoplasm] + L-Carnitine [mitochondrion] | several | - | Slc22a1 | -
HMR 2727 | 7Z,10Z,13Z,16Z,19Z-Docosapentaenoylcarnitine [cytoplasm] + L-Carnitine [mitochondrion] → 7Z,10Z,13Z,16Z,19Z-Docosapentaenoylcarnitine [mitochondrion] + L-Carnitine [cytoplasm] | several | - | Slc25a20 | -
HMR 2727 (reversible) | 7Z,10Z,13Z,16Z,19Z-Docosapentaenoylcarnitine [mitochondrion] + L-Carnitine [cytoplasm] → 7Z,10Z,13Z,16Z,19Z-Docosapentaenoylcarnitine [cytoplasm] + L-Carnitine [mitochondrion] | several | - | Slc25a20 | -
HMR 2727 | 7Z,10Z,13Z,16Z,19Z-Docosapentaenoylcarnitine [cytoplasm] + L-Carnitine [mitochondrion] → 7Z,10Z,13Z,16Z,19Z-Docosapentaenoylcarnitine [mitochondrion] + L-Carnitine [cytoplasm] | several | - | Slc25a29 | -
HMR 2727 (reversible) | 7Z,10Z,13Z,16Z,19Z-Docosapentaenoylcarnitine [mitochondrion] + L-Carnitine [cytoplasm] → 7Z,10Z,13Z,16Z,19Z-Docosapentaenoylcarnitine [cytoplasm] + L-Carnitine [mitochondrion] | several | - | Slc25a29 | -
HMR 2731 (reversible) | Docosahexaenoylcarnitine [cytoplasm] + L-Carnitine [mitochondrion] → Docosahexaenoylcarnitine [mitochondrion] + L-Carnitine [cytoplasm] | several | - | Slc22a19 | -
HMR 2731 | Docosahexaenoylcarnitine [mitochondrion] + L-Carnitine [cytoplasm] → Docosahexaenoylcarnitine [cytoplasm] + L-Carnitine [mitochondrion] | several | - | Slc22a19 | -
HMR 2731 (reversible) | Docosahexaenoylcarnitine [cytoplasm] + L-Carnitine [mitochondrion] → Docosahexaenoylcarnitine [mitochondrion] + L-Carnitine [cytoplasm] | several | - | Slc22a4 | -
HMR 2731 | Docosahexaenoylcarnitine [mitochondrion] + L-Carnitine [cytoplasm] → Docosahexaenoylcarnitine [cytoplasm] + L-Carnitine [mitochondrion] | several | - | Slc22a4 | -
HMR 2731 (reversible) | Docosahexaenoylcarnitine [cytoplasm] + L-Carnitine [mitochondrion] → Docosahexaenoylcarnitine [mitochondrion] + L-Carnitine [cytoplasm] | several | - | Slc22a30 | -
HMR 2731 | Docosahexaenoylcarnitine [mitochondrion] + L-Carnitine [cytoplasm] → Docosahexaenoylcarnitine [cytoplasm] + L-Carnitine [mitochondrion] | several | - | Slc22a30 | -
HMR 2731 (reversible) | Docosahexaenoylcarnitine [cytoplasm] + L-Carnitine [mitochondrion] → Docosahexaenoylcarnitine [mitochondrion] + L-Carnitine [cytoplasm] | several | - | Slc22a26 | -
HMR 2731 | Docosahexaenoylcarnitine [mitochondrion] + L-Carnitine [cytoplasm] → Docosahexaenoylcarnitine [cytoplasm] + L-Carnitine [mitochondrion] | several | - | Slc22a26 | -
HMR 2731 (reversible) | Docosahexaenoylcarnitine [cytoplasm] + L-Carnitine [mitochondrion] → Docosahexaenoylcarnitine [mitochondrion] + L-Carnitine [cytoplasm] | several | - | Slc22a28 | -
HMR 2731 | Docosahexaenoylcarnitine [mitochondrion] + L-Carnitine [cytoplasm] → Docosahexaenoylcarnitine [cytoplasm] + L-Carnitine [mitochondrion] | several | - | Slc22a28 | -
HMR 2731 (reversible) | Docosahexaenoylcarnitine [cytoplasm] + L-Carnitine [mitochondrion] → Docosahexaenoylcarnitine [mitochondrion] + L-Carnitine [cytoplasm] | several | - | Slc22a27 | -
HMR 2731 | Docosahexaenoylcarnitine [mitochondrion] + L-Carnitine [cytoplasm] → Docosahexaenoylcarnitine [cytoplasm] + L-Carnitine [mitochondrion] | several | - | Slc22a27 | -
HMR 2731 (reversible) | Docosahexaenoylcarnitine [cytoplasm] + L-Carnitine [mitochondrion] → Docosahexaenoylcarnitine [mitochondrion] + L-Carnitine [cytoplasm] | several | - | Slc22a29 | -
HMR 2731 | Docosahexaenoylcarnitine [mitochondrion] + L-Carnitine [cytoplasm] → Docosahexaenoylcarnitine [cytoplasm] + L-Carnitine [mitochondrion] | several | - | Slc22a29 | -
HMR 2731 (reversible) | Docosahexaenoylcarnitine [cytoplasm] + L-Carnitine [mitochondrion] → Docosahexaenoylcarnitine [mitochondrion] + L-Carnitine [cytoplasm] | several | - | Slc22a1 | -
HMR 2731 | Docosahexaenoylcarnitine [mitochondrion] + L-Carnitine [cytoplasm] → Docosahexaenoylcarnitine [cytoplasm] + L-Carnitine [mitochondrion] | several | - | Slc22a1 | -
HMR 2731 (reversible) | Docosahexaenoylcarnitine [cytoplasm] + L-Carnitine [mitochondrion] → Docosahexaenoylcarnitine [mitochondrion] + L-Carnitine [cytoplasm] | several | - | Slc25a20 | -
HMR 2731 | Docosahexaenoylcarnitine [mitochondrion] + L-Carnitine [cytoplasm] → Docosahexaenoylcarnitine [cytoplasm] + L-Carnitine [mitochondrion] | several | - | Slc25a20 | -
HMR 2731 (reversible) | Docosahexaenoylcarnitine [cytoplasm] + L-Carnitine [mitochondrion] → Docosahexaenoylcarnitine [mitochondrion] + L-Carnitine [cytoplasm] | several | - | Slc25a29 | -
HMR 2731 | Docosahexaenoylcarnitine [mitochondrion] + L-Carnitine [cytoplasm] → Docosahexaenoylcarnitine [cytoplasm] + L-Carnitine [mitochondrion] | several | - | Slc25a29 | -
HMR 2734 | 11Z,14Z,17Z-Eicosatrienoylcarnitine [cytoplasm] + L-Carnitine [mitochondrion] → 11Z,14Z,17Z-Eicosatrienoylcarnitine [mitochondrion] + L-Carnitine [cytoplasm] | several | - | Slc22a19 | -
HMR 2734 (reversible) | 11Z,14Z,17Z-Eicosatrienoylcarnitine [mitochondrion] + L-Carnitine [cytoplasm] → 11Z,14Z,17Z-Eicosatrienoylcarnitine [cytoplasm] + L-Carnitine [mitochondrion] | several | - | Slc22a19 | -
HMR 2734 | 11Z,14Z,17Z-Eicosatrienoylcarnitine [cytoplasm] + L-Carnitine [mitochondrion] → 11Z,14Z,17Z-Eicosatrienoylcarnitine [mitochondrion] + L-Carnitine [cytoplasm] | several | - | Slc22a4 | -
HMR 2734 (reversible) | 11Z,14Z,17Z-Eicosatrienoylcarnitine [mitochondrion] + L-Carnitine [cytoplasm] → 11Z,14Z,17Z-Eicosatrienoylcarnitine [cytoplasm] + L-Carnitine [mitochondrion] | several | - | Slc22a4 | -
HMR 2734 | 11Z,14Z,17Z-Eicosatrienoylcarnitine [cytoplasm] + L-Carnitine [mitochondrion] → 11Z,14Z,17Z-Eicosatrienoylcarnitine [mitochondrion] + L-Carnitine [cytoplasm] | several | - | Slc22a30 | -
HMR 2734 (reversible) | 11Z,14Z,17Z-Eicosatrienoylcarnitine [mitochondrion] + L-Carnitine [cytoplasm] → 11Z,14Z,17Z-Eicosatrienoylcarnitine [cytoplasm] + L-Carnitine [mitochondrion] | several | - | Slc22a30 | -
HMR 2734 | 11Z,14Z,17Z-Eicosatrienoylcarnitine [cytoplasm] + L-Carnitine [mitochondrion] → 11Z,14Z,17Z-Eicosatrienoylcarnitine [mitochondrion] + L-Carnitine [cytoplasm] | several | - | Slc22a26 | -
HMR 2734 (reversible) | 11Z,14Z,17Z-Eicosatrienoylcarnitine [mitochondrion] + L-Carnitine [cytoplasm] → 11Z,14Z,17Z-Eicosatrienoylcarnitine [cytoplasm] + L-Carnitine [mitochondrion] | several | - | Slc22a26 | -
HMR 2734 | 11Z,14Z,17Z-Eicosatrienoylcarnitine [cytoplasm] + L-Carnitine [mitochondrion] → 11Z,14Z,17Z-Eicosatrienoylcarnitine [mitochondrion] + L-Carnitine [cytoplasm] | several | - | Slc22a28 | -
HMR 2734 (reversible) | 11Z,14Z,17Z-Eicosatrienoylcarnitine [mitochondrion] + L-Carnitine [cytoplasm] → 11Z,14Z,17Z-Eicosatrienoylcarnitine [cytoplasm] + L-Carnitine [mitochondrion] | several | - | Slc22a28 | -
HMR 2734 | 11Z,14Z,17Z-Eicosatrienoylcarnitine [cytoplasm] + L-Carnitine [mitochondrion] → 11Z,14Z,17Z-Eicosatrienoylcarnitine [mitochondrion] + L-Carnitine [cytoplasm] | several | - | Slc22a27 | -
HMR 2734 (reversible) | 11Z,14Z,17Z-Eicosatrienoylcarnitine [mitochondrion] + L-Carnitine [cytoplasm] → 11Z,14Z,17Z-Eicosatrienoylcarnitine [cytoplasm] + L-Carnitine [mitochondrion] | several | - | Slc22a27 | -
HMR 2734 | 11Z,14Z,17Z-Eicosatrienoylcarnitine [cytoplasm] + L-Carnitine [mitochondrion] → 11Z,14Z,17Z-Eicosatrienoylcarnitine [mitochondrion] + L-Carnitine [cytoplasm] | several | - | Slc22a29 | -
HMR 2734 (reversible) | 11Z,14Z,17Z-Eicosatrienoylcarnitine [mitochondrion] + L-Carnitine [cytoplasm] → 11Z,14Z,17Z-Eicosatrienoylcarnitine [cytoplasm] + L-Carnitine [mitochondrion] | several | - | Slc22a29 | -
HMR 2734 | 11Z,14Z,17Z-Eicosatrienoylcarnitine [cytoplasm] + L-Carnitine [mitochondrion] → 11Z,14Z,17Z-Eicosatrienoylcarnitine [mitochondrion] + L-Carnitine [cytoplasm] | several | - | Slc22a1 | -
HMR 2734 (reversible) | 11Z,14Z,17Z-Eicosatrienoylcarnitine [mitochondrion] + L-Carnitine [cytoplasm] → 11Z,14Z,17Z-Eicosatrienoylcarnitine [cytoplasm] + L-Carnitine [mitochondrion] | several | - | Slc22a1 | -
HMR 2734 | 11Z,14Z,17Z-Eicosatrienoylcarnitine [cytoplasm] + L-Carnitine [mitochondrion] → 11Z,14Z,17Z-Eicosatrienoylcarnitine [mitochondrion] + L-Carnitine [cytoplasm] | several | - | Slc25a20 | -
HMR 2734 (reversible) | 11Z,14Z,17Z-Eicosatrienoylcarnitine [mitochondrion] + L-Carnitine [cytoplasm] → 11Z,14Z,17Z-Eicosatrienoylcarnitine [cytoplasm] + L-Carnitine [mitochondrion] | several | - | Slc25a20 | -
HMR 2734 | 11Z,14Z,17Z-Eicosatrienoylcarnitine [cytoplasm] + L-Carnitine [mitochondrion] → 11Z,14Z,17Z-Eicosatrienoylcarnitine [mitochondrion] + L-Carnitine [cytoplasm] | several | - | Slc25a29 | -
HMR 2734 (reversible) | 11Z,14Z,17Z-Eicosatrienoylcarnitine [mitochondrion] + L-Carnitine [cytoplasm] → 11Z,14Z,17Z-Eicosatrienoylcarnitine [cytoplasm] + L-Carnitine [mitochondrion] | several | - | Slc25a29 | -
Carnitine O-Acetyltransferase | 11Z,14Z,17Z-Eicosatrienoyl Coenzyme A + L-Carnitine → 11Z,14Z,17Z-Eicosatrienoylcarnitine + CoA | mitochondrion | - | Crat | -
Carnitine O-Acetyltransferase (reversible) | 11Z,14Z,17Z-Eicosatrienoylcarnitine + CoA → 11Z,14Z,17Z-Eicosatrienoyl Coenzyme A + L-Carnitine | mitochondrion | - | Crat | -
Carnitine O-Acetyltransferase | 11Z,14Z,17Z-Eicosatrienoyl Coenzyme A + L-Carnitine → 11Z,14Z,17Z-Eicosatrienoylcarnitine + CoA | mitochondrion | - | Cpt2 | -
Carnitine O-Acetyltransferase (reversible) | 11Z,14Z,17Z-Eicosatrienoylcarnitine + CoA → 11Z,14Z,17Z-Eicosatrienoyl Coenzyme A + L-Carnitine | mitochondrion | - | Cpt2 | -
HMR 2737 | 13Z,16Z,19Z-Docosatrienoylcarnitine [cytoplasm] + L-Carnitine [mitochondrion] → 13Z,16Z,19Z-Docosatrienoylcarnitine [mitochondrion] + L-Carnitine [cytoplasm] | several | - | Slc22a19 | -
HMR 2737 (reversible) | 13Z,16Z,19Z-Docosatrienoylcarnitine [mitochondrion] + L-Carnitine [cytoplasm] → 13Z,16Z,19Z-Docosatrienoylcarnitine [cytoplasm] + L-Carnitine [mitochondrion] | several | - | Slc22a19 | -
HMR 2737 | 13Z,16Z,19Z-Docosatrienoylcarnitine [cytoplasm] + L-Carnitine [mitochondrion] → 13Z,16Z,19Z-Docosatrienoylcarnitine [mitochondrion] + L-Carnitine [cytoplasm] | several | - | Slc22a4 | -
HMR 2737 (reversible) | 13Z,16Z,19Z-Docosatrienoylcarnitine [mitochondrion] + L-Carnitine [cytoplasm] → 13Z,16Z,19Z-Docosatrienoylcarnitine [cytoplasm] + L-Carnitine [mitochondrion] | several | - | Slc22a4 | -
HMR 2737 | 13Z,16Z,19Z-Docosatrienoylcarnitine [cytoplasm] + L-Carnitine [mitochondrion] → 13Z,16Z,19Z-Docosatrienoylcarnitine [mitochondrion] + L-Carnitine [cytoplasm] | several | - | Slc22a30 | -
HMR 2737 (reversible) | 13Z,16Z,19Z-Docosatrienoylcarnitine [mitochondrion] + L-Carnitine [cytoplasm] → 13Z,16Z,19Z-Docosatrienoylcarnitine [cytoplasm] + L-Carnitine [mitochondrion] | several | - | Slc22a30 | -
HMR 2737 | 13Z,16Z,19Z-Docosatrienoylcarnitine [cytoplasm] + L-Carnitine [mitochondrion] → 13Z,16Z,19Z-Docosatrienoylcarnitine [mitochondrion] + L-Carnitine [cytoplasm] | several | - | Slc22a26 | -
HMR 2737 (reversible) | 13Z,16Z,19Z-Docosatrienoylcarnitine [mitochondrion] + L-Carnitine [cytoplasm] → 13Z,16Z,19Z-Docosatrienoylcarnitine [cytoplasm] + L-Carnitine [mitochondrion] | several | - | Slc22a26 | -
HMR 2737 | 13Z,16Z,19Z-Docosatrienoylcarnitine [cytoplasm] + L-Carnitine [mitochondrion] → 13Z,16Z,19Z-Docosatrienoylcarnitine [mitochondrion] + L-Carnitine [cytoplasm] | several | - | Slc22a28 | -
HMR 2737 (reversible) | 13Z,16Z,19Z-Docosatrienoylcarnitine [mitochondrion] + L-Carnitine [cytoplasm] → 13Z,16Z,19Z-Docosatrienoylcarnitine [cytoplasm] + L-Carnitine [mitochondrion] | several | - | Slc22a28 | -
HMR 2737 | 13Z,16Z,19Z-Docosatrienoylcarnitine [cytoplasm] + L-Carnitine [mitochondrion] → 13Z,16Z,19Z-Docosatrienoylcarnitine [mitochondrion] + L-Carnitine [cytoplasm] | several | - | Slc22a27 | -
HMR 2737 (reversible) | 13Z,16Z,19Z-Docosatrienoylcarnitine [mitochondrion] + L-Carnitine [cytoplasm] → 13Z,16Z,19Z-Docosatrienoylcarnitine [cytoplasm] + L-Carnitine [mitochondrion] | several | - | Slc22a27 | -
HMR 2737 | 13Z,16Z,19Z-Docosatrienoylcarnitine [cytoplasm] + L-Carnitine [mitochondrion] → 13Z,16Z,19Z-Docosatrienoylcarnitine [mitochondrion] + L-Carnitine [cytoplasm] | several | - | Slc22a29 | -
HMR 2737 (reversible) | 13Z,16Z,19Z-Docosatrienoylcarnitine [mitochondrion] + L-Carnitine [cytoplasm] → 13Z,16Z,19Z-Docosatrienoylcarnitine [cytoplasm] + L-Carnitine [mitochondrion] | several | - | Slc22a29 | -
HMR 2737 | 13Z,16Z,19Z-Docosatrienoylcarnitine [cytoplasm] + L-Carnitine [mitochondrion] → 13Z,16Z,19Z-Docosatrienoylcarnitine [mitochondrion] + L-Carnitine [cytoplasm] | several | - | Slc22a1 | -
HMR 2737 (reversible) | 13Z,16Z,19Z-Docosatrienoylcarnitine [mitochondrion] + L-Carnitine [cytoplasm] → 13Z,16Z,19Z-Docosatrienoylcarnitine [cytoplasm] + L-Carnitine [mitochondrion] | several | - | Slc22a1 | -
HMR 2737 | 13Z,16Z,19Z-Docosatrienoylcarnitine [cytoplasm] + L-Carnitine [mitochondrion] → 13Z,16Z,19Z-Docosatrienoylcarnitine [mitochondrion] + L-Carnitine [cytoplasm] | several | - | Slc25a20 | -
HMR 2737 (reversible) | 13Z,16Z,19Z-Docosatrienoylcarnitine [mitochondrion] + L-Carnitine [cytoplasm] → 13Z,16Z,19Z-Docosatrienoylcarnitine [cytoplasm] + L-Carnitine [mitochondrion] | several | - | Slc25a20 | -
HMR 2737 | 13Z,16Z,19Z-Docosatrienoylcarnitine [cytoplasm] + L-Carnitine [mitochondrion] → 13Z,16Z,19Z-Docosatrienoylcarnitine [mitochondrion] + L-Carnitine [cytoplasm] | several | - | Slc25a29 | -
HMR 2737 (reversible) | 13Z,16Z,19Z-Docosatrienoylcarnitine [mitochondrion] + L-Carnitine [cytoplasm] → 13Z,16Z,19Z-Docosatrienoylcarnitine [cytoplasm] + L-Carnitine [mitochondrion] | several | - | Slc25a29 | -
Carnitine O-Acetyltransferase | 13Z,16Z,19Z-Docosatrienoyl Coenzyme A + L-Carnitine → 13Z,16Z,19Z-Docosatrienoylcarnitine + CoA | mitochondrion | - | Crat | -
Carnitine O-Acetyltransferase (reversible) | 13Z,16Z,19Z-Docosatrienoylcarnitine + CoA → 13Z,16Z,19Z-Docosatrienoyl Coenzyme A + L-Carnitine | mitochondrion | - | Crat | -
Carnitine O-Acetyltransferase | 13Z,16Z,19Z-Docosatrienoyl Coenzyme A + L-Carnitine → 13Z,16Z,19Z-Docosatrienoylcarnitine + CoA | mitochondrion | - | Cpt2 | -
Carnitine O-Acetyltransferase (reversible) | 13Z,16Z,19Z-Docosatrienoylcarnitine + CoA → 13Z,16Z,19Z-Docosatrienoyl Coenzyme A + L-Carnitine | mitochondrion | - | Cpt2 | -
HMR 2740 | 10Z,13Z,16Z,19Z-Docosatetraenoylcarnitine [cytoplasm] + L-Carnitine [mitochondrion] → 10Z,13Z,16Z,19Z-Docosatetraenoylcarnitine [mitochondrion] + L-Carnitine [cytoplasm] | several | - | Slc22a19 | -